One subsystem of AGORA2 Helicobacter pylori SNT49, a genome-scale metabolic model of Helicobacter pylori SNT49, version 2.01: 4 reactions and 2 genes.
Reactions are grouped by the subsystem they have in other AGORA2 strains.

- D-Glucose 1-phosphate + GTP + H+ -> GDP-glucose + Diphosphate in the cytoplasm. GTP:alpha-D-glucose-1-phosphate guanylyltransferase, encoded by HPSNT_RS01305.
- dTTP + D-Glucose 1-phosphate + H+ -> dTDP-glucose(2-) + Diphosphate in the cytoplasm. Glucose-1-Phosphate Thymidylyltransferase (EC 2.7.7.24), no gene assigned.
- dTDP-glucose(2-) -> dTDP-4-dehydro-6-deoxy-alpha-D-glucose(2-) + H2O in the cytoplasm. DTDPglucose 4, 6-Dehydratase (EC 4.2.1.46), no gene assigned.
- L-glutamate + UDP-4-ketopentose <-> 2-Oxoglutarate + UDP-4-amino-4-deoxy-L-arabinose in the cytoplasm. UDP-4-amino-4-deoxy-L-arabinose--oxoglutarate aminotransferase, encoded by WP_000657252.1.

Subsystem: Nucleotide sugar metabolism